# Polyketide sugar unit biosynthesis - Streptococcus suis YB51 (serotype 3)
KEGG pathway ssuy00523
Organism: Streptococcus suis YB51 (serotype 3) (Prokaryotes > Bacteria > Bacilli > Streptococcus)
The steps and any description are KEGG's general ones. This genome's genes are matched to them by orthology.
Class: Metabolism > Metabolism of terpenoids and polyketides

dTDP-L-Rha biosynthesis, Glc-1P => dTDP-L-Rha (module M00793, complete in this genome):
(1) D-Glucose 1-phosphate => dTDP-glucose. dTTP + D-Glucose 1-phosphate <=> Diphosphate + dTDP-glucose (R02328, EC 2.7.7.24). Catalysed by glucose-1-phosphate thymidylyltransferase: YB51_3400.
(2) dTDP-glucose => dTDP-4-oxo-6-deoxy-D-glucose. dTDP-glucose <=> dTDP-4-oxo-6-deoxy-D-glucose + H2O (R06513, EC 4.2.1.46). Catalysed by dTDP-glucose 4,6-dehydratase: YB51_3415.
(3) dTDP-4-oxo-6-deoxy-D-glucose <=> dTDP-4-dehydro-beta-L-rhamnose (R06514, EC 5.1.3.13). Catalysed by dTDP-4-dehydrorhamnose 3,5-epimerase: YB51_3405.
(4) dTDP-4-dehydro-beta-L-rhamnose => dTDP-L-rhamnose. dTDP-L-rhamnose + NADP+ <=> dTDP-4-dehydro-beta-L-rhamnose + NADPH + H+ (R02777, EC 1.1.1.133). Catalysed by dTDP-4-dehydrorhamnose reductase: YB51_3420.

Compounds on the reference map, across all species:
D-Glucose 1-phosphate; dTDP-4-dehydro-beta-L-rhamnose; dTDP-glucose; dTDP-6-deoxy-beta-L-talose; dTDP-L-rhamnose; dTDP-4-amino-4,6-dideoxy-D-glucose; dTDP-D-glucuronate; dTDP-3,4-dioxo-2,6-dideoxy-D-glucose; dTDP-D-fucose; dTDP-4-dimethylamino-4,6-dideoxy-5-C-methyl-D-allose; dTDP-4-oxo-5-C-methyl-L-rhamnose; dTDP-4-amino-4,6-dideoxy-5-C-methyl-D-allose; dTDP-4-oxo-6-deoxy-D-glucose; dTDP-3-oxo-6-deoxy-D-glucose; dTDP-3-oxo-4,6-dideoxy-D-glucose; dTDP-3-amino-3,4,6-trideoxy-D-glucose; dTDP-D-desosamine; dTDP-6-deoxy-D-allose; dTDP-3-methyl-4-oxo-2,6-dideoxy-L-allose; dTDP-L-mycarose; Maltol; dTDP-L-megosamine; dTDP-L-olivose; dTDP-L-oleandrose; dTDP-4-oxo-2,6-dideoxy-D-glucose; dTDP-3-amino-3,6-dideoxy-D-glucose; dTDP-4-oxo-6-deoxy-D-allose; dTDP-4-oxo-2,6-dideoxy-L-mannose; dTDP-4-oxo-2,6-dideoxy-D-allose; dTDP-D-mycaminose; dTDP-3-amino-2,3,6-trideoxy-4-keto-D-glucose; dTDP-5-dimethyl-L-lyxose; dTDP-3-oxo-2,6-dideoxy-D-glucose; dTDP-2,6-dideoxy-D-kanosamine; dTDP-D-angolosamine; dTDP-4-oxo-2,3,6-trideoxy-D-glucose; dTDP-4-amino-2,3,4,6-tetradeoxy-D-glucose; dTDP-D-forosamine; dTDP-3-methyl-4-oxo-2,6-dideoxy-D-glucose; dTDP-3-amino-3,6-dideoxy-alpha-D-galactopyranose; dTDP-3-dimethylamino-3,6-dideoxy-alpha-D-galactopyranose; dTDP-3-dehydro-6-deoxy-alpha-D-galactopyranose; dTDP-3-acetamido-3,6-dideoxy-alpha-D-galactopyranose; dTDP-alpha-D-fucofuranose; dTDP-3-O-methyl-4-oxo-2,6-dideoxy-L-mannose; dTDP-3-N,N-dimethylamino-2,3,6-trideoxy-4-keto-D-glucose; dTDP-3-N,N-dimethylamino-4-oxo-2,3,6-trideoxy-L-allose; dTDP-4-hydroxyamino-4,6-dideoxy-alpha-D-glucose; dTDP-4-deoxy-4-thio-alpha-D-digitoxose; dTDP-3-O-methyl-beta-L-rhamnose; dTDP-4-oxo-alpha-D-xylose; dTDP-4-oxo-2-deoxy-alpha-D-pentos-2-ene; dTDP-4-oxo-2-deoxy-beta-L-xylose; dTDP-4-amino-2,4-dideoxy-beta-L-xylose; dTDP-4-methylamino-2,4-dideoxy-beta-L-xylose; dTDP-4-ethylamino-3-O-methyl-2,4-dideoxy-L-threo-pentopyranose; dTDP-3-methyl-4-oxo-alpha-D-ribopyranose; dTDP-madurosamine

Modules complete in this genome:
  dTDP-L-Rha biosynthesis, Glc-1P => dTDP-L-Rha (M00793)

Related pathways:
  Novobiocin biosynthesis; Amino sugar and nucleotide sugar metabolism; Streptomycin biosynthesis
